Organism: Homo sapiens
Category: Metabolic

Description:
A triglyceride (TG, triacylglycerol, TAG, or triacylglyceride) is an ester derived from glycerol and three fatty acids. Triglycerides are the main constituents of body fat in humans and other animals, as well as vegetable fat. They are also present in the blood to enable the bidirectional transference of adipose fat and blood glucose from the liver, and are a major component of human skin oils. (Wikipedia) De novo biosynthesis of triglycerides is also known as the phosphatidic acid pathway, and it is mainly associated with the liver and adipose tissue. All membrane-localized enzymes are coloured dark green in the image. First, dihydroxyacetone phosphate (or glycerone phosphate) from glycolysis is used by the cytosolic enzyme glycerol-3-phosphate dehydrogenase [NAD(+)] to synthesize sn-glycerol 3-phosphate. Second, the mitochondrial outer membrane enzyme glycerol-3-phosphate acyltransferase esterifies an acyl-group to the sn-1 position of sn-glycerol 3-phosphate to form 1-acyl-sn-glycerol 3-phosphate (lysophosphatidic acid or LPA). The next three steps are localized to the endoplasmic reticulum membrane. The enzyme 1-acyl-sn-glycerol-3-phosphate acyltransferase converts LPA into phosphatidic acid (1,2-diacyl-sn-glycerol 3-phosphate) by esterifying an acyl-group to the sn-2 position of the glycerol backbone. Next, magnesium-dependent phosphatidate phosphatase catalyzes the conversion of phosphatidic acid into diacylglycerol. Last, the enzyme diacylglycerol O-acyltransferase synthesizes triacylglycerol from diacylglycerol and a fatty acyl-CoA.

Proteins:
Glycerol-3-phosphate acyltransferase 1, mitochondrial (GPAM, Q9HCL2); Glycerol-3-phosphate dehydrogenase [NAD(+)], cytoplasmic (GPD1, P21695); 1-acyl-sn-glycerol-3-phosphate acyltransferase alpha (AGPAT1, Q99943); Diacylglycerol O-acyltransferase 1 (DGAT1, O75907); Phosphatidate phosphatase LPIN1 (LPIN1, Q14693)

Metabolites:
Coenzyme A; DG(16:0/18:3(9Z,12Z,15Z)/0:0); Dihydroxyacetone phosphate; Glycerol 3-phosphate; Hydrogen Ion; LPA(16:0/0:0); NAD; NADH; PA(16:0/18:3(9Z,12Z,15Z)); Palmityl-CoA; Phosphate; Stearidonoyl-CoA; TG(16:0/18:3(9Z,12Z,15Z)/18:4(6Z,9Z,12Z,15Z)); Water; alpha-Linolenoyl-CoA

Reactions:
1. NADH + Dihydroxyacetone phosphate + Hydrogen Ion => NAD + Glycerol 3-phosphate; catalysed by Glycerol-3-phosphate dehydrogenase [NAD(+)], cytoplasmic (GPD1)
2. Palmityl-CoA + Glycerol 3-phosphate => Coenzyme A + LPA(16:0/0:0); catalysed by Glycerol-3-phosphate acyltransferase 1, mitochondrial (GPAM)
3. alpha-Linolenoyl-CoA + LPA(16:0/0:0) => Coenzyme A + PA(16:0/18:3(9Z,12Z,15Z)); catalysed by 1-acyl-sn-glycerol-3-phosphate acyltransferase alpha (AGPAT1)
4. Water + PA(16:0/18:3(9Z,12Z,15Z)) => DG(16:0/18:3(9Z,12Z,15Z)/0:0) + Phosphate; catalysed by Phosphatidate phosphatase LPIN1 (LPIN1)
5. DG(16:0/18:3(9Z,12Z,15Z)/0:0) + Stearidonoyl-CoA => TG(16:0/18:3(9Z,12Z,15Z)/18:4(6Z,9Z,12Z,15Z)) + Coenzyme A; catalysed by Diacylglycerol O-acyltransferase 1 (DGAT1)

Linked pathways:
Glycolysis via Dihydroxyacetone phosphate

References:
PMID 18238778, PMID 21873652, PMID 16214399, PMID 8944226, PMID 24549054, PMID 7772607, PMID 14702039, PMID 17974005

Pathway: De Novo Triacylglycerol Biosynthesis TG(16:0/18:3(9Z,12Z,15Z)/18:4(6Z,9Z,12Z,15Z)) (SMP0018115, PW018990)